Alanine and Aspartate Metabolism in Bacillus rubiinfantis
Subsystem of EMBL GEMs Bacillus rubiinfantis, a genome-scale metabolic model of Bacillus rubiinfantis. It holds 8 reactions and 13 genes.
The model file names no subsystems; reactions are grouped by the subsystem or pathway that their identifiers have in BiGG, VMH, KEGG or MetaCyc, so a group may be only a fragment of its pathway.

- L-Alanine ⇌ D-Alanine in the cytosol. Alanine racemase (EC 5.1.1.1), encoded by WP_042357643.1.
- 2-Oxoglutarate + L-Alanine ⇌ L-Glutamate + Pyruvate in the cytosol. L-alanine transaminase (EC 2.6.1.2), encoded by WP_042355477.1 or WP_042357425.1.
- 2-Oxoglutarate + L-Aspartate ⇌ L-Glutamate + Oxaloacetate in the cytosol. Aspartate transaminase (EC 2.6.1.1), encoded by WP_042355128.1 or WP_042355477.1 or WP_042355740.1.
- L-Alanine + Oxaloacetate ⇌ L-Aspartate + Pyruvate in the cytosol. E L-alanine-alpha-keto acid aminotransferase (EC 2.6.1.12), encoded by WP_042357088.1.
- L-Aspartate + ATP + L-Glutamine + H2O → AMP + L-Asparagine + L-Glutamate + H+ + Diphosphate in the cytosol. Asparagine synthase (glutamine-hydrolysing) (EC 6.3.5.4), encoded by WP_042354712.1 or WP_042355703.1.
- L-Asparagine + H2O → L-Aspartate + Ammonium in the cytosol. L-asparaginase (EC 3.5.1.38), encoded by WP_042355247.1.
- L-Aspartate + H2O + O2 → Hydrogen peroxide + Ammonium + Oxaloacetate in the cytosol. L-aspartate oxidase (EC 1.4.3.2), encoded by WP_042354726.1 or WP_082193439.1.
- L-Aspartate → Fumarate + Ammonium in the cytosol. L-aspartase (EC 4.3.1.1), encoded by WP_042353951.1 or WP_042356121.1.

Genes: WP_042357643.1, WP_042355477.1, WP_042357425.1, WP_042355247.1, WP_042354712.1, WP_042355703.1, WP_042354726.1, WP_082193439.1, WP_042353951.1, WP_042356121.1, WP_042355128.1, WP_042355740.1, WP_042357088.1